Methylglyoxal Metabolism in an organism or community that the file does not name
Subsystem of GBS_model (Metcalf-Lab/GBScolonization2022), a genome-scale metabolic model of an organism or community that the file does not name. It holds 6 reactions and 5 genes.
The model file names no subsystems; reactions are grouped by the subsystem or pathway that their identifiers have in BiGG, VMH, KEGG or MetaCyc, so a group may be only a fragment of its pathway.

- Dihydroxyacetone phosphate -> Methylglyoxal + Phosphate in the cytosol. Methylglyoxal synthase (EC 4.2.3.3), encoded by WP_000833762.1 (can also be spontaneous).
- H+ + Methylglyoxal + NADPH -> Acetol + NADP+ in the cytosol. Aldose reductase (methylglyoxal) (EC 1.1.1.-), no gene assigned.
- H+ + Methylglyoxal + NADH -> D-Lactaldehyde + NAD+ in the cytosol. D-Lactaldehyde:NAD+ 1-oxidoreductase (EC 1.1.1.79), encoded by WP_000862118.1.
- H+ + D-Lactaldehyde + NADH <-> (R)-Propane-1,2-diol + NAD+ in the cytosol. Lacaldehyde reductase (R-propane-1,2-diol forming) (EC 1.1.1.77), no gene assigned.
- Reduced glutathione + Methylglyoxal -> (R)-S-Lactoylglutathione in the cytosol. Lactoylglutathione lyase (EC 4.4.1.5), encoded by WP_000770045.1 or WP_001116199.1.
- H2O + (R)-S-Lactoylglutathione -> Reduced glutathione + H+ + D-Lactate in the cytosol. Hydroxyacylglutathione hydrolase (EC 3.1.2.6), encoded by WP_001115859.1.

Genes: WP_001115859.1, WP_000862118.1, WP_000770045.1, WP_001116199.1, WP_000833762.1